One subsystem of AGORA2 Streptococcus agalactiae GB00097, a genome-scale metabolic model of Streptococcus agalactiae GB00097, version 2.01: 17 reactions and 19 genes.

1. O3-Acetyl-L-serine acetate-lyase (adding 3,4-dihydroxypyridin-1-yl)
   3,4-Dihydroxypyridine + O-Acetyl-L-serine <-> 3-(3,4-Dihydroxypyridin-1-yl)-L-alanine + Acetate + 2 H+  (cytosol)
   Genes: SAG0310_RS118615 or WP_000262516.1

2. aspartate kinase, irreversible
   L-aspartate + ATP -> 4-Phospho-L-aspartate + ADP  (cytosol)
   Genes: 1154901.3.1666.peg

3. aspartate-semialdehyde dehydrogenase, EC 1.2.1.11
   L-Aspartate 4-semialdehyde + NADP+ + phosphate <-> 4-Phospho-L-aspartate + H+ + NADPH  (cytosol)
   Genes: 1154901.3.418_2.peg

4. choline dehydrogenase, EC 1.1.1.-, 1.1.1.1
   Choline + NAD+ -> betaine aldehyde + H+ + NADH  (cytosol)
   Genes: QOR44_RS07990 or SAG0310_RS112850 or SAG0310_RS112855

5. glycine cleavage complex, EC 2.1.2.10
   S-Aminomethyldihydrolipoylprotein + 5,6,7,8-Tetrahydrofolate -> Dihydrolipolprotein + 5,10-Methylenetetrahydrofolate + Ammonium  (cytosol)
   Genes: WP_000685108.1 or SAG0310_RS112985

6. Glycine Hydroxymethyltransferase, Reversible, EC 2.1.2.1
   L-serine + 5,6,7,8-Tetrahydrofolate <-> Glycine + H2O + 5,10-Methylenetetrahydrofolate  (cytosol)
   Genes: 1154901.3.399.peg

7. Threonine Aldolase, EC 4.1.2.5
   L-threonine <-> Acetaldehyde + Glycine  (cytosol)
   Genes: 1154901.3.1302.peg

8. glycerate dehydrogenase, EC 1.1.1.29
   H+ + 3-hydroxypyruvate + NADH <-> D-glycerate + NAD+  (cytosol)
   Genes: SAG0310_RS119165 or SAG0310_RS119165 or SAG0310_RS119165

9. Glycerate dehydrogenase (NADP), EC 1.1.1.79, 1.1.1.81
   H+ + 3-hydroxypyruvate + NADPH <-> D-glycerate + NADP+  (cytosol)
   Genes: SAG0310_RS119165 or SAG0310_RS119165

10. homoserine dehydrogenase (NADH), EC 1.1.1.3
   L-homoserine + NAD+ <-> L-Aspartate 4-semialdehyde + H+ + NADH  (cytosol)
   Genes: 1154901.3.353.peg

11. homoserine dehydrogenase (NADPH), EC 1.1.1.3
   L-homoserine + NADP+ <-> L-Aspartate 4-semialdehyde + H+ + NADPH  (cytosol)
   Genes: 1154901.3.353.peg

12. homoserine kinase, EC 2.7.1.39
   ATP + L-homoserine -> ADP + H+ + O-phosphonato-L-homoserine(2-)  (cytosol)
   Genes: 1154901.3.354_6.peg

13. Threonine Synthase, EC 4.2.3.1
   H2O + O-phosphonato-L-homoserine(2-) -> phosphate + L-threonine  (cytosol)
   Genes: 1154901.3.1522.peg

14. L-Threonine Deaminase, EC 4.3.1.19
   L-threonine -> 2-Oxobutanoate + Ammonium  (cytosol)

15. 3-Phospho-D-glycerateNAD+ 2-oxidoreductase, EC 1.1.1.95
   3-Phospho-D-glycerate + NAD+ <-> 3-phosphonatooxypyruvate(3-) + H+ + NADH  (cytosol)
   Genes: 1154901.3.1560.peg or 1154901.3.1561.peg

16. Phosphoserine Transaminase, EC 2.6.1.52
   3-phosphonatooxypyruvate(3-) + L-glutamate -> 2-Oxoglutarate + O-Phospho-L-serine  (cytosol)
   Genes: 1154901.3.1558_2.peg

17. Phosphoserine Phosphatase (L-Serine), EC 3.1.3.3
   H2O + O-Phospho-L-serine -> phosphate + L-serine  (cytosol)
   Genes: 1154901.3.220_4.peg

Genes: SAG0310_RS118615, WP_000262516.1, 1154901.3.418_2.peg, 1154901.3.1666.peg, QOR44_RS07990, SAG0310_RS112850, SAG0310_RS112855, WP_000685108.1, SAG0310_RS112985, 1154901.3.399.peg, SAG0310_RS119165, 1154901.3.353.peg, 1154901.3.354_6.peg, 1154901.3.1560.peg, 1154901.3.1561.peg, 1154901.3.1558_2.peg, 1154901.3.220_4.peg, 1154901.3.1302.peg, 1154901.3.1522.peg

Subsystem: Glycine, serine, alanine, and threonine metabolism